Lysine biosynthesis in Escherichia coli (metagenomic species pangenome msp_0005)
Subsystem of Gut microbiome atlas model msp_0005, a genome-scale metabolic model of Escherichia coli (metagenomic species pangenome msp_0005). It holds 17 reactions.
The model file names no subsystems; reactions are grouped by the subsystem or pathway that their identifiers have in BiGG, VMH, KEGG or MetaCyc, so a group may be only a fragment of its pathway.

1. 2-Hydroxybutane-1,2,4-tricarboxylate 2-oxoglutarate-lyase (rxn00202), EC 2.3.3.14, 4.1.3.21
   H2O + Acetyl-CoA + 2-Oxoglutarate → CoA + H+ + Homocitrate  (cytosol)

2. L-2-Aminoadipate:2-oxoglutarate aminotransferase (rxn01423), EC 2.6.1.39
   2-Oxoglutarate + L-2-Aminoadipate ⇌ L-Glutamate + 2-Oxoadipate  (cytosol)

3. Acetyl-L,L-diaminopimelate aminotransferase (rxn03086), EC 2.6.1.-
   2-Oxoglutarate + N-acetyl-LL-2,6-diaminopimelate ⇌ L-Glutamate + L-2-Acetamido-6-oxopimelate  (cytosol)

4. N-Succinyl-L-2,6-diaminoheptanedioate:2-ocoglytarate (rxn03087), EC 2.6.1.17
   2-Oxoglutarate + N-Succinyl-L-2,6-diaminopimelate ⇌ L-Glutamate + N-Succinyl-L-2-amino-6-oxopimelate  (cytosol)

5. Succinyl-CoA:2,3,4,5-tetrahydropyridine-2,6-dicarboxylate (rxn03031), EC 2.3.1.117
   CoA + N-Succinyl-L-2-amino-6-oxopimelate → H2O + Succinyl-CoA + tetrahydrodipicolinate  (cytosol)

6. 2,3,4,5-Tetrahydrodipicolinate:NAD+ oxidoreductase (rxn02928), EC 1.3.1.26
   NAD + tetrahydrodipicolinate ⇌ NADH + H+ + Dihydrodipicolinate  (cytosol)

7. 2,3,4,5-Tetrahydrodipicolinate:NADP+ oxidoreductase (rxn02929), EC 1.3.1.26
   NADP + tetrahydrodipicolinate ⇌ NADPH + H+ + Dihydrodipicolinate  (cytosol)

8. Acetyl-CoA:L-2,3,4,5-tetrahydrodipicolinate N2-acetyltransferase (rxn03030), EC 2.3.1.89
   H2O + Acetyl-CoA + tetrahydrodipicolinate ⇌ CoA + L-2-Acetamido-6-oxopimelate  (cytosol)

9. N6-Acetyl-LL-2,6-diaminoheptanedioate amidohydrolase (rxn01972), EC 3.5.1.47
   H2O + N-acetyl-LL-2,6-diaminopimelate → Acetate + LL-2,6-Diaminopimelate  (cytosol)

10. N-Succinyl-LL-2,6-diaminoheptanedioate amidohydrolase (rxn01973), EC 3.5.1.18
   H2O + N-Succinyl-L-2,6-diaminopimelate ⇌ Succinate + LL-2,6-Diaminopimelate  (cytosol)

11. LL-2,6-Diaminoheptanedioate 2-epimerase (rxn01974), EC 5.1.1.7
   LL-2,6-Diaminopimelate ⇌ meso-2,6-Diaminopimelate  (cytosol)

12. meso-2,6-Diaminoheptanedioate carboxy-lyase (rxn00313), EC 4.1.1.20
   H+ + meso-2,6-Diaminopimelate → CO2 + L-Lysine  (cytosol)

13. N6-(L-1,3-Dicarboxypropyl)-L-lysine:NAD+ oxidoreductase (rxn00510), EC 1.5.1.7
   NADH + 2-Oxoglutarate + L-Lysine + H+ → H2O + NAD + Saccharopine  (cytosol)

14. meso-2,6-diaminoheptanedioate:NADP+ oxidoreductase (deaminating) (rxn01991), EC 1.4.1.16
   H2O + NADP + meso-2,6-Diaminopimelate ⇌ NADPH + NH3 + H+ + L-2-Amino-6-oxopimelate  (cytosol)

15. UDP-N-acetylmuramoyl-L-alanyl-D-glutamate:meso-2,6- (rxn02011), EC 6.3.2.13
   ATP + meso-2,6-Diaminopimelate + UDP-N-acetylmuramoyl-L-alanyl-D-glutamate → ADP + Phosphate + H+ + UDP-N-acetylmuramoyl-L-alanyl-D-gamma-glutamyl-meso-2-6-diaminopimelate  (cytosol)

16. UDP-N-acetylmuramoyl-L-alanyl-D-glutamyl-meso-2,6- (rxn03164), EC 6.3.2.10, 6.3.2.15
   ATP + Ala-Ala + UDP-N-acetylmuramoyl-L-alanyl-D-gamma-glutamyl-meso-2-6-diaminopimelate → ADP + Phosphate + H+ + UDP-N-acetylmuramoyl-L-alanyl-D-glutamyl-6-carboxy-L-lysyl-D-alanyl- D-alanine  (cytosol)

17. LL-2,6-diaminoheptanedioate:2-oxoglutarate aminotransferase (rxn07441), EC 2.6.1.83
   2-Oxoglutarate + LL-2,6-Diaminopimelate → H2O + L-Glutamate + H+ + tetrahydrodipicolinate  (cytosol)